Pathway: Metabolic pathways - Salmonella enterica subsp. enterica serovar Choleraesuis (part 9 of 10)
KEGG pathway sec01100
Organism: Salmonella enterica subsp. enterica serovar Choleraesuis (Prokaryotes > Bacteria > Enterobacteria > Salmonella)
Projected from a reference pathway through KEGG orthologs, so not all of it need apply to this organism.

Further reactions
Ethanol <=> Acetaldehyde. Ethanol + NADP+ <=> Acetaldehyde + NADPH + H+ (R00746, EC 1.1.1.2). Catalysed by alcohol/geraniol dehydrogenase (NADP+): yjgB (SCH_4342).
Ethanol <=> Acetaldehyde. Ethanol + NAD+ <=> Acetaldehyde + NADH + H+ (R00754, EC 1.1.1.1). Catalysed by alcohol dehydrogenase: adh2; S-(hydroxymethyl)glutathione dehydrogenase / alcohol dehydrogenase: adh3; alcohol dehydrogenase: eutG (SCH_2457); acetaldehyde dehydrogenase / alcohol dehydrogenase: adhE; alcohol dehydrogenase, propanol-preferring: adhP.
D-Sorbitol <=> D-Fructose. D-Sorbitol + NAD+ <=> D-Fructose + NADH + H+ (R00875, EC 1.1.1.14). Catalysed by L-iditol 2-dehydrogenase: ydiJ.
D-Ribose <=> D-Ribose 5-phosphate. ATP + D-Ribose <=> ADP + D-Ribose 5-phosphate (R01051, EC 2.7.1.15). Catalysed by ribokinase: rbsK (SCH_3531), rbsK (SCH_3713), rbsK (SCH_3798).
ADP-ribose <=> D-Ribose 5-phosphate. ADP-ribose + H2O <=> AMP + D-Ribose 5-phosphate (R01054, EC 3.6.1.13, 3.6.1.-). Catalysed by ADP-ribose diphosphatase: yqiE (SCH_3129); ADP compounds hydrolase: yrfE (SCH_3426).
Butanal <=> Butanoyl-CoA. Butanal + CoA + NAD+ <=> Butanoyl-CoA + NADH + H+ (R01172, EC 1.2.1.10). Catalysed by acetaldehyde dehydrogenase / alcohol dehydrogenase: adhE.
2-Oxosuccinamate <=> Oxaloacetate. 2-Oxosuccinamate + H2O <=> Oxaloacetate + Ammonia (R00348, EC 3.5.1.3). Catalysed by omega-amidase: yafV.
Acyl-[acyl-carrier protein] <=> trans-2,3-Dehydroacyl-[acyl-carrier protein]. Acyl-[acyl-carrier protein] + NADP+ <=> trans-2,3-Dehydroacyl-[acyl-carrier protein] + NADPH + H+ (R01404, EC 1.3.1.10). Catalysed by enoyl-[acyl-carrier protein] reductase I: fabI.
5-Methylcytosine <=> Thymine. 5-Methylcytosine + H2O <=> Thymine + Ammonia (R01411, EC 3.5.4.1). Catalysed by cytosine/creatinine deaminase: codA.
2-Dehydro-3-deoxy-D-xylonate <=> Pyruvate. 2-Dehydro-3-deoxy-D-xylonate <=> Pyruvate + Glycolaldehyde (R01782, EC 4.1.2.28). Catalysed by 2-dehydro-3-deoxy-D-pentonate aldolase: yagE (SCH_3462).
D-Xylose <=> D-Xylulose (R01432, EC 5.3.1.5). Catalysed by xylose isomerase: SCH_3529, xylA.
Cob(I)alamin <=> Cobamide coenzyme. ATP + Cob(I)alamin <=> Triphosphate + Cobamide coenzyme (R01492, EC 2.5.1.154, 2.5.1.17). Catalysed by ethanolamine utilization cobalamin adenosyltransferase: eutT (SCH_2463); cob(I)alamin adenosyltransferase: btuR.
Deoxycytidine <=> dCMP. dCMP + H2O <=> Deoxycytidine + Orthophosphate (R01664, EC 3.1.3.5, 3.1.3.89, 3.1.3.-). Catalysed by 5'-nucleotidase: nagD; 5'/3'-nucleotidase: surE; 5'-deoxynucleotidase: yfbR; pyrimidine 5'-nucleotidase: yjjG; 5'-nucleotidase / UDP-sugar diphosphatase: ushA.
Butanoic acid <=> Butanoyl-CoA. Butanoyl-CoA + Acetate <=> Butanoic acid + Acetyl-CoA (R01179, EC 2.8.3.8). Catalysed by acetate CoA-transferase: ydiF.
Pyridoxal <=> Pyridoxamine. Pyridoxamine + H2O + Oxygen <=> Pyridoxal + Ammonia + Hydrogen peroxide (R01710, EC 1.4.3.5). Catalysed by pyridoxamine 5'-phosphate oxidase: pdxH.
Pyridoxal <=> Pyridoxine. Pyridoxine + Oxygen <=> Pyridoxal + Hydrogen peroxide (R01711, EC 1.4.3.5). Catalysed by pyridoxamine 5'-phosphate oxidase: pdxH.
(R)-S-Lactoylglutathione <=> (R)-Lactate. (R)-S-Lactoylglutathione + H2O <=> Glutathione + (R)-Lactate (R01736, EC 3.1.2.6). Catalysed by hydroxyacylglutathione hydrolase: gloB (SCH_0257), ycbL (SCH_0954).
2-Keto-D-gluconic acid <=> D-Gluconic acid. D-Gluconic acid + NADP+ <=> 2-Keto-D-gluconic acid + NADPH + H+ (R01739, EC 1.1.1.215). Catalysed by glyoxylate/hydroxypyruvate/2-ketogluconate reductase: yiaE.
O-Acetyl-L-homoserine <=> L-Homoserine. Acetyl-CoA + L-Homoserine <=> CoA + O-Acetyl-L-homoserine (R01776, EC 2.3.1.31). Catalysed by homoserine O-succinyltransferase/O-acetyltransferase: metA.
Quinate <=> 3-Dehydroquinate. Quinate + NAD+ <=> 3-Dehydroquinate + NADH + H+ (R01872, EC 1.1.1.282). Catalysed by quinate/shikimate dehydrogenase: ydiB.
Glutathionylspermidine <=> Spermidine + Glutathione. ATP + Glutathione + Spermidine <=> ADP + Orthophosphate + Glutathionylspermidine (R01917, EC 6.3.1.8). Catalysed by glutathionylspermidine amidase/synthetase: gsp (SCH_3080).
Glutathionylspermidine <=> Spermidine + Glutathione. Glutathionylspermidine + H2O <=> Glutathione + Spermidine (R01918, EC 3.5.1.78). Catalysed by glutathionylspermidine amidase/synthetase: gsp.
O-Acetyl-L-homoserine <=> L-Homocysteine. O-Acetyl-L-homoserine + Thiosulfate + Thioredoxin + H+ <=> L-Homocysteine + Sulfite + Thioredoxin disulfide + Acetate (R02026). Catalysed by cystathionine gamma-synthase: metB.
Mannitol <=> D-Mannitol 1-phosphate. D-Mannitol 1-phosphate + H2O <=> Mannitol + Orthophosphate (R02167, EC 3.1.3.22). Catalysed by mannitol-1-/sugar-/sorbitol-6-phosphatase: yfbT (SCH_2335); mannitol-1-/sugar-/sorbitol-6-/2-deoxyglucose-6-phosphatase: yniC (SCH_1343).
D-Mannitol 1-phosphate <=> D-Fructose 6-phosphate. D-Mannitol 1-phosphate + NAD+ <=> D-Fructose 6-phosphate + NADH + H+ (R00758, EC 1.1.1.17). Catalysed by mannitol-1-phosphate 5-dehydrogenase: mtlD (SCH_3610).
Propane-1,2-diol <=> (S)-Lactaldehyde. Propane-1,2-diol + NAD+ <=> (S)-Lactaldehyde + NADH + H+ (R02257, EC 1.1.1.77). Catalysed by lactaldehyde reductase: fucO.
(S)-Lactaldehyde <=> Methylglyoxal. (S)-Lactaldehyde + NAD+ <=> Methylglyoxal + NADH + H+ (R10715, EC 1.1.1.6). Catalysed by glycerol dehydrogenase: gldA.
Arachidonate <=> Phosphatidylcholine. Phosphatidylcholine + H2O <=> 1-Acyl-sn-glycero-3-phosphocholine + Arachidonate (R01317, EC 3.1.1.4). Catalysed by phospholipase A1/A2: pldA.
Nicotinamide-beta-riboside <=> Nicotinamide. Nicotinamide-beta-riboside + Orthophosphate <=> Nicotinamide + alpha-D-Ribose 1-phosphate (R02294, EC 2.4.2.1). Catalysed by purine-nucleoside phosphorylase: xapA; purine-nucleoside phosphorylase: deoD.
Nicotinamide-beta-riboside <=> Nicotinamide D-ribonucleotide. Nicotinamide D-ribonucleotide + H2O <=> Nicotinamide-beta-riboside + Orthophosphate (R02323, EC 3.1.3.5). Catalysed by 5'-nucleotidase: nagD; 5'/3'-nucleotidase: surE; 5'-nucleotidase / UDP-sugar diphosphatase: ushA.
Nicotinamide D-ribonucleotide <=> NAD+. NAD+ + H2O <=> AMP + Nicotinamide D-ribonucleotide (R00103, EC 3.6.1.22, 3.6.1.9). Catalysed by NAD+ diphosphatase: yjaD; nucleoside triphosphate diphosphatase: mazG.
Nicotinamide D-ribonucleotide <=> NAD+. ATP + Nicotinamide D-ribonucleotide <=> Diphosphate + NAD+ (R00137, EC 2.7.7.1, 2.7.7.18). Catalysed by nicotinate-nucleotide adenylyltransferase: nadD; HTH-type transcriptional regulator, transcriptional repressor of NAD biosynthesis genes: nadR.
Nicotinamide D-ribonucleotide <=> Nicotinate D-ribonucleotide. Nicotinamide D-ribonucleotide + H2O <=> Nicotinate D-ribonucleotide + Ammonia (R02322, EC 3.5.1.42). Catalysed by nicotinamide-nucleotide amidase: ygaD (SCH_2763).
Nicotinamide-beta-riboside <=> Nicotinamide D-ribonucleotide. ATP + Nicotinamide-beta-riboside <=> ADP + Nicotinamide D-ribonucleotide (R02324, EC 2.7.1.22). Catalysed by HTH-type transcriptional regulator, transcriptional repressor of NAD biosynthesis genes: nadR.
Propane-1,2-diol <=> Propanal. Propane-1,2-diol <=> Propanal + H2O (R02376, EC 4.2.1.28). Catalysed by propanediol dehydratase large subunit: pduC (SCH_2048); propanediol dehydratase medium subunit: pduD (SCH_2049); propanediol dehydratase small subunit: pduE (SCH_2050).
Propane-1-ol <=> Propanal. Propane-1-ol + NAD+ <=> Propanal + NADH + H+ (R02377, EC 1.1.1.202). Catalysed by 1-propanol dehydrogenase: pduQ (SCH_2060).
L-Rhamnose <=> L-Rhamnulose (R02437, EC 5.3.1.14). Catalysed by L-rhamnose isomerase: rhaA (SCH_3936).
L-Rhamnulose <=> L-Rhamnulose 1-phosphate. ATP + L-Rhamnulose <=> ADP + L-Rhamnulose 1-phosphate (R03014, EC 2.7.1.5). Catalysed by rhamnulokinase: rhaB.
L-Rhamnulose 1-phosphate <=> Glycerone phosphate. L-Rhamnulose 1-phosphate <=> Glycerone phosphate + (S)-Lactaldehyde (R02263, EC 4.1.2.19). Catalysed by rhamnulose-1-phosphate aldolase: rhaD.
L-Rhamnonate <=> 2-Dehydro-3-deoxy-L-rhamnonate. L-Rhamnonate <=> 2-Dehydro-3-deoxy-L-rhamnonate + H2O (R03774, EC 4.2.1.90). Catalysed by L-rhamnonate dehydratase: yfaW (SCH_2294).
2-Dehydro-3-deoxy-L-rhamnonate <=> (S)-Lactaldehyde. 2-Dehydro-3-deoxy-L-rhamnonate <=> (S)-Lactaldehyde + Pyruvate (R02261, EC 4.1.2.53). Catalysed by 2-dehydro-3-deoxy-L-rhamnonate aldolase: yfaU (SCH_2292).
Deoxycytidine <=> Deoxyuridine. Deoxycytidine + H2O <=> Deoxyuridine + Ammonia (R02485, EC 3.5.4.5). Catalysed by cytidine deaminase: cdd.
Deoxyuridine <=> dUMP. ATP + Deoxyuridine <=> ADP + dUMP (R02099, EC 2.7.1.21). Catalysed by thymidine kinase: tdk.
Deoxyuridine <=> dUMP. dUMP + H2O <=> Deoxyuridine + Orthophosphate (R02102, EC 3.1.3.5, 3.1.3.89, 3.1.3.-). Catalysed by 5'-nucleotidase: nagD; 5'/3'-nucleotidase: surE; 5'-deoxynucleotidase: yfbR; pyrimidine 5'-nucleotidase: yjjG; 5'-nucleotidase / UDP-sugar diphosphatase: ushA.
Deoxyuridine <=> Uracil. Deoxyuridine + Orthophosphate <=> Uracil + 2-Deoxy-D-ribose 1-phosphate (R02484, EC 2.4.2.3, 2.4.2.4, 2.4.2.1). Catalysed by uridine phosphorylase: udp; thymidine phosphorylase: deoA; purine-nucleoside phosphorylase: xapA; purine-nucleoside phosphorylase: deoD.
(R)-Lactaldehyde <=> Methylglyoxal. (R)-Lactaldehyde + NAD+ <=> Methylglyoxal + NADH + H+ (R02527, EC 1.1.1.79). Catalysed by glyoxylate/hydroxypyruvate reductase: ycdW.
(R)-S-Lactoylglutathione <=> Methylglyoxal. (R)-S-Lactoylglutathione <=> Glutathione + Methylglyoxal (R02530, EC 4.4.1.5). Catalysed by lactoylglutathione lyase: gloA (SCH_1454).
Mannitol <=> D-Mannitol 1-phosphate. Protein N(pi)-phospho-L-histidine + Mannitol <=> Protein histidine + D-Mannitol 1-phosphate (R02704, EC 2.7.1.197). Catalysed by mannitol PTS system EIICBA or EIICB component: mtlA (SCH_3609).
beta-D-Fructose 6-phosphate <=> alpha-D-Glucose 6-phosphate. alpha-D-Glucose 6-phosphate <=> beta-D-Fructose 6-phosphate (R02740, EC 5.3.1.9). Catalysed by glucose-6-phosphate isomerase: pgi.
2-Deoxy-D-ribose 1-phosphate <=> 2-Deoxy-D-ribose 5-phosphate (R02749, EC 5.4.2.7). Catalysed by phosphopentomutase: deoB.
2-Deoxy-D-ribose 5-phosphate <=> D-Glyceraldehyde 3-phosphate. 2-Deoxy-D-ribose 5-phosphate <=> D-Glyceraldehyde 3-phosphate + Acetaldehyde (R01066, EC 4.1.2.4). Catalysed by deoxyribose-phosphate aldolase: deoC (SCH_4415).
2-Deoxy-D-ribose 5-phosphate <=> Deoxyribose. 2-Deoxy-D-ribose 5-phosphate + ADP <=> Deoxyribose + ATP (R02750, EC 2.7.1.15, 2.7.1.229). Catalysed by ribokinase: rbsK.
3-Oxoacyl-[acyl-carrier protein] <=> (3R)-3-Hydroxyacyl-[acyl-carrier protein]. (3R)-3-Hydroxyacyl-[acyl-carrier protein] + NADP+ <=> 3-Oxoacyl-[acyl-carrier protein] + NADPH + H+ (R02767, EC 1.1.1.100). Catalysed by 3-oxoacyl-[acyl-carrier protein] reductase: fabG.
(3R)-3-Hydroxyacyl-[acyl-carrier protein] <=> trans-2,3-Dehydroacyl-[acyl-carrier protein]. (3R)-3-Hydroxyacyl-[acyl-carrier protein] <=> trans-2,3-Dehydroacyl-[acyl-carrier protein] + H2O (R10208, EC 4.2.1.59). Catalysed by 3-hydroxyacyl-[acyl-carrier protein] dehydratase / trans-2-decenoyl-[acyl-carrier protein] isomerase: fabA; 3-hydroxyacyl-[acyl-carrier-protein] dehydratase: fabZ.
UDP-N-acetylmuramoyl-L-alanine <=> UDP-N-acetylmuramoyl-L-alanyl-D-glutamate. ATP + UDP-N-acetylmuramoyl-L-alanine + D-Glutamate <=> ADP + Orthophosphate + UDP-N-acetylmuramoyl-L-alanyl-D-glutamate (R02783, EC 6.3.2.9). Catalysed by UDP-N-acetylmuramoylalanine--D-glutamate ligase: murD (SCH_0123).
UDP-N-acetylmuramoyl-L-alanyl-gamma-D-glutamyl-L-lysine <=> UDPMurNAc(oyl-L-Ala-D-gamma-Glu-L-Lys-D-Ala-D-Ala). ATP + UDP-N-acetylmuramoyl-L-alanyl-gamma-D-glutamyl-L-lysine + D-Alanyl-D-alanine <=> ADP + Orthophosphate + UDPMurNAc(oyl-L-Ala-D-gamma-Glu-L-Lys-D-Ala-D-Ala) (R04573, EC 6.3.2.10). Catalysed by UDP-N-acetylmuramoyl-tripeptide--D-alanyl-D-alanine ligase: murF.
UDPMurNAc(oyl-L-Ala-D-gamma-Glu-L-Lys-D-Ala-D-Ala) <=> MurAc(oyl-L-Ala-D-gamma-Glu-L-Lys-D-Ala-D-Ala)-diphospho-undecaprenol. UDPMurNAc(oyl-L-Ala-D-gamma-Glu-L-Lys-D-Ala-D-Ala) + di-trans,poly-cis-Undecaprenyl phosphate <=> UMP + MurAc(oyl-L-Ala-D-gamma-Glu-L-Lys-D-Ala-D-Ala)-diphospho-undecaprenol (R05629, EC 2.7.8.13). Catalysed by phospho-N-acetylmuramoyl-pentapeptide-transferase: mraY.
MurAc(oyl-L-Ala-D-gamma-Glu-L-Lys-D-Ala-D-Ala)-diphospho-undecaprenol <=> Undecaprenyl-diphospho-N-acetylmuramoyl-(N-acetylglucosamine)-L-alanyl-gamma-D-glutamyl-L-lysyl-D-alanyl-D-alanine. MurAc(oyl-L-Ala-D-gamma-Glu-L-Lys-D-Ala-D-Ala)-diphospho-undecaprenol + UDP-N-acetyl-alpha-D-glucosamine <=> Undecaprenyl-diphospho-N-acetylmuramoyl-(N-acetylglucosamine)-L-alanyl-gamma-D-glutamyl-L-lysyl-D-alanyl-D-alanine + UDP (R05662, EC 2.4.1.227). Catalysed by UDP-N-acetylglucosamine--N-acetylmuramyl-(pentapeptide) pyrophosphoryl-undecaprenol N-acetylglucosamine transferase: murG.
XTP <=> Xanthosine 5'-phosphate. XTP + H2O <=> Xanthosine 5'-phosphate + Diphosphate (R02720, EC 3.6.1.66). Catalysed by XTP/dITP diphosphohydrolase: yggV.
Pantetheine <=> Pantetheine 4'-phosphate. ATP + Pantetheine <=> ADP + Pantetheine 4'-phosphate (R02971, EC 2.7.1.33). Catalysed by type I pantothenate kinase: coaA.
UDP-N-acetylmuramoyl-L-alanine <=> UDP-N-acetylmuramate. ATP + UDP-N-acetylmuramate + L-Alanine <=> ADP + Orthophosphate + UDP-N-acetylmuramoyl-L-alanine (R03193, EC 6.3.2.8). Catalysed by UDP-N-acetylmuramate--alanine ligase: murC (SCH_0126).
O-Acetyl-L-homoserine <=> L-Cystathionine. O-Acetyl-L-homoserine + L-Cysteine <=> L-Cystathionine + Acetate (R03217, EC 2.5.1.48). Catalysed by cystathionine gamma-synthase: metB.
3-Hydroxyphenylacetate <=> 3,4-Dihydroxyphenylacetate. 3-Hydroxyphenylacetate + Oxygen + NADH + H+ <=> 3,4-Dihydroxyphenylacetate + NAD+ + H2O (R03299, EC 1.14.14.9). Catalysed by 4-hydroxyphenylacetate 3-monooxygenase: hpaB; flavin reductase (NADH): hpaC.
2',3'-Cyclic AMP <=> 3'-AMP. 2',3'-Cyclic AMP + H2O <=> 3'-AMP (R03537, EC 3.1.4.16). Catalysed by 2',3'-cyclic-nucleotide 2'-phosphodiesterase / 3'-nucleotidase: cpdB (SCH_4278).
3'-AMP <=> Adenosine. 3'-AMP + H2O <=> Adenosine + Orthophosphate (R01562, EC 3.1.3.6). Catalysed by 2',3'-cyclic-nucleotide 2'-phosphodiesterase / 3'-nucleotidase: cpdB; 5'/3'-nucleotidase: surE.
2',3'-Cyclic UMP <=> 3'-UMP. 2',3'-Cyclic UMP + H2O <=> 3'-UMP (R03538, EC 3.1.4.16). Catalysed by 2',3'-cyclic-nucleotide 2'-phosphodiesterase / 3'-nucleotidase: cpdB.
3'-UMP <=> Uridine. 3'-UMP + H2O <=> Uridine + Orthophosphate (R01877, EC 3.1.3.6). Catalysed by 2',3'-cyclic-nucleotide 2'-phosphodiesterase / 3'-nucleotidase: cpdB; 5'/3'-nucleotidase: surE.
Carbamate <=> Carbamoyl phosphate. ATP + Carbamate <=> ADP + Carbamoyl phosphate (R01395, EC 2.7.2.2, 6.3.5.5). Catalysed by carbamate kinase: arcC; carbamoyl-phosphate synthase large subunit: carB; carbamoyl-phosphate synthase small subunit: carA.
L-Selenocysteine <=> L-Alanine + Hydrogen selenide. L-Selenocysteine + Reduced acceptor <=> Hydrogen selenide + L-Alanine + Acceptor (R03599, EC 4.4.1.16). Catalysed by cysteine desulfurase / selenocysteine lyase: sufS (SCH_1393).
Hydrogen selenide <=> Selenophosphoric acid. ATP + Hydrogen selenide + H2O <=> AMP + Selenophosphoric acid + Orthophosphate (R03595, EC 2.7.9.3). Catalysed by selenide, water dikinase: selD (SCH_1319).
Selenophosphoric acid <=> L-Selenocysteinyl-tRNA(Sec). L-Seryl-tRNA(Sec) + Selenophosphoric acid <=> L-Selenocysteinyl-tRNA(Sec) + Orthophosphate (R08219, EC 2.9.1.1). Catalysed by L-seryl-tRNA(Ser) seleniumtransferase: selA (SCH_3607), mlr (SCH_4301).
Linoleate <=> Phosphatidylcholine. Phosphatidylcholine + H2O <=> 1-Acyl-sn-glycero-3-phosphocholine + Linoleate (R07064, EC 3.1.1.4). Catalysed by phospholipase A1/A2: pldA.
Glutaminyl-tRNA <=> L-Glutamine. ATP + L-Glutamine + tRNA(Gln) <=> AMP + Diphosphate + Glutaminyl-tRNA (R03652, EC 6.1.1.18). Catalysed by glutaminyl-tRNA synthetase: glnS (SCH_0707).
Phylloquinone <=> Phylloquinol. Phylloquinone + NADH + H+ <=> Phylloquinol + NAD+ (R03816, EC 1.6.5.2). Catalysed by NAD(P)H dehydrogenase (quinone): wraB.
2',3'-Cyclic CMP <=> 3'-CMP. 2',3'-Cyclic CMP + H2O <=> 3'-CMP (R03929, EC 3.1.4.16). Catalysed by 2',3'-cyclic-nucleotide 2'-phosphodiesterase / 3'-nucleotidase: cpdB.
3'-CMP <=> Cytidine. 3'-CMP + H2O <=> Cytidine + Orthophosphate (R02370, EC 3.1.3.6). Catalysed by 2',3'-cyclic-nucleotide 2'-phosphodiesterase / 3'-nucleotidase: cpdB; 5'/3'-nucleotidase: surE.
3-Hydroxyisovaleryl-CoA <=> 3-Methylcrotonyl-CoA. 3-Hydroxyisovaleryl-CoA <=> 3-Methylcrotonyl-CoA + H2O (R04137, EC 4.2.1.17). Catalysed by 3-hydroxyacyl-CoA dehydrogenase / enoyl-CoA hydratase / 3-hydroxybutyryl-CoA epimerase: yfcX; 3-hydroxyacyl-CoA dehydrogenase / enoyl-CoA hydratase / 3-hydroxybutyryl-CoA epimerase / enoyl-CoA isomerase: fadB.
2-Aminoethylphosphonate <=> Phosphonoacetaldehyde. 2-Aminoethylphosphonate + Pyruvate <=> Phosphonoacetaldehyde + L-Alanine (R04152, EC 2.6.1.37). Catalysed by 2-aminoethylphosphonate-pyruvate transaminase: phnW (SCH_0472).
alpha-D-Galactosyl-(1->4)-beta-D-galactosyl-(1->4)-beta-D-glucosyl-(1<->1)-ceramide <=> Lactosylceramide. alpha-D-Galactosyl-(1->4)-beta-D-galactosyl-(1->4)-beta-D-glucosyl-(1<->1)-ceramide + H2O <=> D-Galactose + Lactosylceramide (R03618, EC 3.2.1.22). Catalysed by alpha-galactosidase: melA.
(2S,3S)-3-Hydroxy-2-methylbutanoyl-CoA <=> 2-Methylacetoacetyl-CoA. (2S,3S)-3-Hydroxy-2-methylbutanoyl-CoA + NAD+ <=> 2-Methylacetoacetyl-CoA + NADH + H+ (R04203, EC 1.1.1.35). Catalysed by 3-hydroxyacyl-CoA dehydrogenase / enoyl-CoA hydratase / 3-hydroxybutyryl-CoA epimerase: yfcX; 3-hydroxyacyl-CoA dehydrogenase / enoyl-CoA hydratase / 3-hydroxybutyryl-CoA epimerase / enoyl-CoA isomerase: fadB.
(2S,3S)-3-Hydroxy-2-methylbutanoyl-CoA <=> 2-Methylbut-2-enoyl-CoA. (2S,3S)-3-Hydroxy-2-methylbutanoyl-CoA <=> 2-Methylbut-2-enoyl-CoA + H2O (R04204, EC 4.2.1.17). Catalysed by 3-hydroxyacyl-CoA dehydrogenase / enoyl-CoA hydratase / 3-hydroxybutyryl-CoA epimerase: yfcX; 3-hydroxyacyl-CoA dehydrogenase / enoyl-CoA hydratase / 3-hydroxybutyryl-CoA epimerase / enoyl-CoA isomerase: fadB.
2-Methylbut-2-enoyl-CoA <=> (S)-2-Methylbutanoyl-CoA. (S)-2-Methylbutanoyl-CoA + Acceptor <=> 2-Methylbut-2-enoyl-CoA + Reduced acceptor (R03172, EC 1.3.8.7). Catalysed by acyl-CoA dehydrogenase: acdC.
L-Selenocysteine <=> L-Selenocystathionine. O-Phosphorylhomoserine + L-Selenocysteine <=> L-Selenocystathionine + Orthophosphate (R04944, EC 2.5.1.48). Catalysed by cystathionine gamma-synthase: metB.
L-Selenocystathionine <=> Selenohomocysteine. L-Selenocystathionine + H2O <=> Selenohomocysteine + Ammonia + Pyruvate (R04941, EC 4.4.1.13). Catalysed by cysteine-S-conjugate beta-lyase: metC; cysteine-S-conjugate beta-lyase: malY.
Selenohomocysteine <=> L-Selenomethionine. Selenohomocysteine + 5-Methyltetrahydropteroyltri-L-glutamate <=> L-Selenomethionine + Tetrahydropteroyltri-L-glutamate (R09365, EC 2.1.1.13, 2.1.1.14). Catalysed by 5-methyltetrahydrofolate--homocysteine methyltransferase: metH; 5-methyltetrahydropteroyltriglutamate--homocysteine methyltransferase: metE.
L-Selenomethionine <=> Selenomethionyl-tRNA(Met). ATP + L-Selenomethionine + tRNA(Met) <=> AMP + Diphosphate + Selenomethionyl-tRNA(Met) (R04773, EC 6.1.1.10). Catalysed by methionyl-tRNA synthetase: metG (SCH_2170).
L-Selenocysteine <=> L-Selenocystathionine. O-Succinyl-L-homoserine + L-Selenocysteine <=> L-Selenocystathionine + Succinate (R04946, EC 2.5.1.48). Catalysed by cystathionine gamma-synthase: metB.
2',3'-Cyclic GMP <=> Guanosine 3'-phosphate. 2',3'-Cyclic GMP + H2O <=> Guanosine 3'-phosphate (R05135, EC 3.1.4.16). Catalysed by 2',3'-cyclic-nucleotide 2'-phosphodiesterase / 3'-nucleotidase: cpdB.
Guanosine 3'-phosphate <=> Guanosine. Guanosine 3'-phosphate + H2O <=> Guanosine + Orthophosphate (R02148, EC 3.1.3.6). Catalysed by 2',3'-cyclic-nucleotide 2'-phosphodiesterase / 3'-nucleotidase: cpdB; 5'/3'-nucleotidase: surE.
trans-3-Chloroallyl aldehyde <=> trans-3-Chloro-2-propene-1-ol. trans-3-Chloro-2-propene-1-ol + NAD+ <=> trans-3-Chloroallyl aldehyde + NADH + H+ (R05233, EC 1.1.1.1). Catalysed by alcohol dehydrogenase: adh2; S-(hydroxymethyl)glutathione dehydrogenase / alcohol dehydrogenase: adh3; acetaldehyde dehydrogenase / alcohol dehydrogenase: adhE; alcohol dehydrogenase, propanol-preferring: adhP.
cis-3-Chloroallyl aldehyde <=> cis-3-Chloro-2-propene-1-ol. cis-3-Chloro-2-propene-1-ol + NAD+ <=> cis-3-Chloroallyl aldehyde + NADH + H+ (R05234, EC 1.1.1.1). Catalysed by alcohol dehydrogenase: adh2; S-(hydroxymethyl)glutathione dehydrogenase / alcohol dehydrogenase: adh3; acetaldehyde dehydrogenase / alcohol dehydrogenase: adhE; alcohol dehydrogenase, propanol-preferring: adhP.
Chloroacetic acid <=> Glycolate. Chloroacetic acid + H2O <=> Glycolate + Hydrochloric acid (R05287, EC 3.8.1.3). Catalysed by haloacetate dehalogenase: deh (SCH_0377).
cis-2-Chloro-4-carboxymethylenebut-2-en-1,4-olide <=> 2-Chloromaleylacetate. cis-2-Chloro-4-carboxymethylenebut-2-en-1,4-olide + H2O <=> 2-Chloromaleylacetate (R05511, EC 3.1.1.45). Catalysed by carboxymethylenebutenolidase: dlhH.
Biuret <=> Urea-1-carboxylate. Biuret + H2O <=> Urea-1-carboxylate + Ammonia (R05563, EC 3.5.1.84). Catalysed by biuret amidohydrolase: SCH_002.
D-Galactarate <=> 5-Dehydro-4-deoxy-D-glucarate. D-Galactarate <=> 5-Dehydro-4-deoxy-D-glucarate + H2O (R05608, EC 4.2.1.42). Catalysed by L-talarate/galactarate dehydratase: yin (SCH_3621).
Reduced riboflavin <=> Riboflavin. Reduced riboflavin + NADP+ <=> Riboflavin + NADPH + H+ (R05707, EC 1.5.1.41). Catalysed by NAD(P)H-flavin reductase: fre.
Cobalt-precorrin 3 <=> Cobalt-precorrin 4. Cobalt-precorrin 3 + S-Adenosyl-L-methionine <=> Cobalt-precorrin 4 + S-Adenosyl-L-homocysteine (R05809, EC 2.1.1.131). Catalysed by precorrin-3B C17-methyltransferase / cobalt-factor III methyltransferase: cbiH.
D-Sorbitol <=> Sorbitol 6-phosphate. Protein N(pi)-phospho-L-histidine + D-Sorbitol <=> Protein histidine + Sorbitol 6-phosphate (R05820, EC 2.7.1.198). Catalysed by glucitol/sorbitol PTS system EIIA component: slrB (SCH_2767); glucitol/sorbitol PTS system EIIB component: srlE (SCH_2766); glucitol/sorbitol PTS system EIIC component: srlA (SCH_2765).
Sorbitol 6-phosphate <=> D-Fructose 6-phosphate. Sorbitol 6-phosphate + NAD+ <=> D-Fructose 6-phosphate + NADH + H+ (R07133, EC 1.1.1.140). Catalysed by sorbitol-6-phosphate 2-dehydrogenase: srlD (SCH_2768).
L-Allothreonine <=> Glycine. L-Allothreonine <=> Glycine + Acetaldehyde (R06171, EC 4.1.2.48). Catalysed by threonine aldolase: ltaA.
Quinate <=> 3-Dehydroquinate. Quinate + NADP+ <=> 3-Dehydroquinate + NADPH + H+ (R06846, EC 1.1.1.282). Catalysed by quinate/shikimate dehydrogenase: ydiB.
1-(1-Alkenyl)-sn-glycero-3-phosphoethanolamine <=> O-1-Alk-1-enyl-2-acyl-sn-glycero-3-phosphoethanolamine. O-1-Alk-1-enyl-2-acyl-sn-glycero-3-phosphoethanolamine + H2O <=> 1-(1-Alkenyl)-sn-glycero-3-phosphoethanolamine + Carboxylate (R07379, EC 3.1.1.4). Catalysed by phospholipase A1/A2: pldA.
(R)-Lipoate <=> Lipoyl-AMP. ATP + (R)-Lipoate <=> Diphosphate + Lipoyl-AMP (R07770, EC 6.3.1.20). Catalysed by lipoate---protein ligase: lplA.
4-Fluoromuconolactone <=> 2-Maleylacetate. 4-Fluoromuconolactone + H2O <=> 2-Maleylacetate + Hydrofluoric acid (R08121, EC 3.1.1.45). Catalysed by carboxymethylenebutenolidase: dlhH.
FADH2 <=> FAD. FADH2 + NAD+ <=> FAD + NADH + H+ (R09748, EC 1.5.1.36). Catalysed by flavin reductase (NADH): hpaC.
Reduced riboflavin <=> Riboflavin. Reduced riboflavin + NAD+ <=> Riboflavin + NADH + H+ (R09750, EC 1.5.1.36, 1.5.1.41). Catalysed by flavin reductase (NADH): hpaC; NAD(P)H-flavin reductase: fre.
Linamarin <=> Acetone cyanohydrin. Linamarin + H2O <=> Acetone cyanohydrin + beta-D-Glucose (R10040, EC 3.2.1.21). Catalysed by beta-glucosidase: bglX.
Biotin sulfoxide <=> Biotin. Biotin sulfoxide + NADPH + H+ <=> Biotin + NADP+ + H2O (R10127, EC 1.-.-.-). Catalysed by biotin/methionine sulfoxide reductase: SCH_3576.
Propane-1,2-diol <=> Hydroxyacetone. Propane-1,2-diol + NAD+ <=> Hydroxyacetone + NADH + H+ (R10717, EC 1.1.1.6). Catalysed by glycerol dehydrogenase: gldA.
L-Allothreonine <=> L-2-Amino-3-oxobutanoic acid. L-Allothreonine + NADP+ <=> L-2-Amino-3-oxobutanoic acid + NADPH + H+ (R10851, EC 1.1.1.381). Catalysed by 3-hydroxy acid dehydrogenase / malonic semialdehyde reductase: ydfG.
(S)-2-Aminobutanoate <=> 2-Oxobutanoate. (S)-2-Aminobutanoate + 2-Oxoglutarate <=> 2-Oxobutanoate + L-Glutamate (R10991, EC 2.6.1.42). Catalysed by branched-chain amino acid aminotransferase: ilvE.
(S)-2-Aminobutanoate <=> gamma-L-Glutamyl-L-2-aminobutyrate. ATP + L-Glutamate + (S)-2-Aminobutanoate <=> ADP + Orthophosphate + gamma-L-Glutamyl-L-2-aminobutyrate (R10993, EC 6.3.2.2). Catalysed by glutamate---cysteine ligase: gshA.
gamma-L-Glutamyl-L-2-aminobutyrate <=> Ophthalmate. ATP + gamma-L-Glutamyl-L-2-aminobutyrate + Glycine <=> ADP + Orthophosphate + Ophthalmate (R10994, EC 6.3.2.3). Catalysed by glutathione synthase: gshB.
(R)-Lipoate <=> Enzyme N6-(lipoyl)lysine. ATP + (R)-Lipoate + [Lipoyl-carrier protein]-L-lysine <=> Protein N6-(lipoyl)lysine + AMP + Diphosphate (R11143, EC 6.3.1.20). Catalysed by lipoate---protein ligase: lplA.
H. pylori KDO2-lipid IVA <=> Stearoyl-KDO2-lipid IVA. Octadecanoyl-[acyl-carrier protein] + H. pylori KDO2-lipid IVA <=> Stearoyl-KDO2-lipid IVA + Acyl-carrier protein (R12193, EC 2.3.1.-). Catalysed by Kdo2-lipid IVA lauroyltransferase/acyltransferase: htrB.
Acyl-[acyl-carrier protein] <=> Acyl phosphate. Acyl-[acyl-carrier protein] + Orthophosphate <=> Acyl phosphate + Acyl-carrier protein (R12240, EC 2.3.1.274). Catalysed by phosphate acyltransferase: plsX (SCH_1140).
(R)-Lipoate <=> Lipoylprotein. ATP + (R)-Lipoate + Glycine cleavage system H <=> Lipoylprotein + AMP + Diphosphate (R12433, EC 6.3.1.20). Catalysed by lipoate---protein ligase: lplA.
Dihydrolipoate <=> Dihydrolipoyl-AMP. ATP + Dihydrolipoate <=> Dihydrolipoyl-AMP + Diphosphate (R12434). Catalysed by lipoate---protein ligase: lplA.
Daidzin <=> Daidzein. Daidzin + H2O <=> Daidzein + beta-D-Glucose (R13051, EC 3.2.1.21). Catalysed by beta-glucosidase: bglX.
Acyl-[acyl-carrier protein] + Malonyl-[acyl-carrier protein] <=> 3-Oxoacyl-[acyl-carrier protein] + CO2 + Acyl-carrier protein (R02768, EC 2.3.1.179, 2.3.1.41). Catalysed by 3-oxoacyl-[acyl-carrier-protein] synthase I: fabB; 3-oxoacyl-[acyl-carrier-protein] synthase II: fabF.

Other genes on the map
ybgT (SCH_0746): putative outer membrane lipoprotein [K00424; EC 7.1.1.7]
atpB (SCH_3783): F-type H+-transporting ATPase subunit a [K02108]
atpF (SCH_3781): F-type H+-transporting ATPase subunit b [K02109]
atpL (SCH_3782): F-type H+-transporting ATPase subunit c [K02110]
atpA (SCH_3779): membrane-bound ATP synthase, F1 sector, alpha-subunit [K02111; EC 7.1.2.2, 7.2.2.1]
atpD (SCH_3777): membrane-bound ATP synthase, F1 sector, beta-subunit [K02112; EC 7.1.2.2, 7.2.2.1]
atpH (SCH_3780): F-type H+-transporting ATPase subunit delta [K02113]
atpC (SCH_3776): F-type H+-transporting ATPase subunit epsilon [K02114]
atpG (SCH_3778): F-type H+-transporting ATPase subunit gamma [K02115]
cyoC (SCH_0483): cytochrome o ubiquinol oxidase subunit III [K02299]
cyoD (SCH_0482): cytochrome o ubiquinol oxidase subunit IV [K02300]
fucU (SCH_2918): conserved protein of fucose operon [K02431; EC 5.1.3.29]
nagB (SCH_0705): glucosamine-6-phosphate deaminase [K02564; EC 3.5.99.6]
rfaB (SCH_3642): UDP-D-galactose:(glucosyl)LPS alpha-1,6-D-galactosyltransferase [K02840; EC 2.4.1.-]
rfaC (SCH_3635): heptosyl transferase I [K02841; EC 2.4.99.23]
rfaF (SCH_3634): ADP-heptose; LPS heptosyltransferase 1 [K02843; EC 2.4.99.24]
rfaG (SCH_3645): UDP-glucose:(heptosyl)LPS alpha-1,3-glucosyltransferase [K02844; EC 2.4.1.-]
WaaL (SCH_3636): hypothetical protein [K02847; EC 2.4.99.26]
rfaP (SCH_3644): lipopolysaccharide core biosynthesis; phosphorylation of core heptose [K02848; EC 2.7.1.235]
rfaQ (SCH_3646): lipopolysaccharide core biosynthesis; modification of heptose region of core [K02849; EC 2.4.99.25]
rfaY (SCH_3639): heptose II phosphotransferase [K02850; EC 2.7.1.-]
rfaI (SCH_3641): UDP-D-galactose:(glucosyl)lipopolysaccharide-alpha-1,3-D-galactosyltransferase [K03278; EC 2.4.1.44]
rfaJ (SCH_3640): UDP-D-glucose:(galactosyl)lipopolysaccharide glucosyltransferase [K03279; EC 2.4.1.58]
rfaK (SCH_3637): putative hexose transferase, lipopolysaccharide core biosynthesis [K03280; EC 2.4.1.56]
torC (SCH_3741): trimethylamine N-oxide reductase, cytochrome c-type subunit, also has activity as negativer regulator of tor operon [K03532]
torD (SCH_3739): cytoplasmic chaperone which interacts with TorA [K03533]
ftsI (SCH_0119): division specific transpeptidase, penicillin-binding protein 3 re [K03587; EC 3.4.16.4]
ftsI (SCH_1830): putative penicillin-binding protein-3 [K03587; EC 3.4.16.4]
mtgA (SCH_3264): peptidoglycan transglycosylase, biosynthetic [K03814; EC 2.4.99.28]
ndh (SCH_1161): respiratory NADH dehydrogenase 2; cupric reductase [K03885; EC 1.6.5.9]
mrcB (SCH_0190): transpeptidase of penicillin-binding protein 1b (peptidoglycan synthetase) [K05365; EC 2.4.99.28, 3.4.16.4]
mrcA (SCH_3425): transpeptidase of penicillin-binding protein 1a (peptidoglycan synthetase) [K05366; EC 2.4.99.28, 3.4.16.4]
